Lysine degradation - Acinetobacter sp. LF10
KEGG pathway aclf00310
Organism: Acinetobacter sp. LF10 (Prokaryotes > Bacteria > other Gammaproteobacteria > Acinetobacter)
The steps and any description are KEGG's general ones. This genome's genes are matched to them by orthology.
Only part of this genome's gene assignments is listed here.
Class: Metabolism > Amino acid metabolism

Reactions:
- Crotonoyl-CoA => (S)-3-Hydroxybutanoyl-CoA. (S)-3-Hydroxybutanoyl-CoA <=> Crotonoyl-CoA + H2O (R03026, EC 4.2.1.17). Catalysed by 3-hydroxyacyl-CoA dehydrogenase / enoyl-CoA hydratase / 3-hydroxybutyryl-CoA epimerase / enoyl-CoA isomerase: fadB (ACN19N_14135).
- (S)-3-Hydroxybutanoyl-CoA <=> Acetoacetyl-CoA. (S)-3-Hydroxybutanoyl-CoA + NAD+ <=> Acetoacetyl-CoA + NADH + H+ (R01975, EC 1.1.1.35). Catalysed by 3-hydroxyacyl-CoA dehydrogenase / enoyl-CoA hydratase / 3-hydroxybutyryl-CoA epimerase / enoyl-CoA isomerase: fadB.
- [Dihydrolipoyllysine-residue succinyltransferase] S-glutaryldihydrolipoyllysine => Glutaryl-CoA. Glutaryl-CoA + Enzyme N6-(dihydrolipoyl)lysine <=> CoA + [Dihydrolipoyllysine-residue succinyltransferase] S-glutaryldihydrolipoyllysine (R02571, EC 2.3.1.61). Catalysed by 2-oxoglutarate dehydrogenase E2 component (dihydrolipoamide succinyltransferase): odhB (ACN19N_11345).
- Enzyme N6-(dihydrolipoyl)lysine => Enzyme N6-(lipoyl)lysine. Enzyme N6-(dihydrolipoyl)lysine + NAD+ <=> Enzyme N6-(lipoyl)lysine + NADH + H+ (R07618, EC 1.8.1.4). Catalysed by dihydrolipoyl dehydrogenase: lpdA (ACN19N_11340).
